# Cardiolipin Biosynthesis CL(10:0/10:0/21:0/a-25:0) (SMP0597178)

Organism: Rattus norvegicus
Category: Metabolite Pathway / Metabolic
Propagated by homology from SMP0175562

## Summary
Cardiolipin (CL) is an important component of the inner mitochondrial membrane where it constitutes about 20% of the total lipid composition. It is essential for the optimal function of numerous enzymes that are involved in mitochondrial energy metabolism (Wikipedia). Cardiolipin biosynthesis occurs mainly in the mitochondria, but there also exists an alternative synthesis route for CDP-diacylglycerol that takes place in the endoplasmic reticulum. This second route may supplement this pathway. All membrane-localized enzymes are coloured dark green in the image. First, dihydroxyacetone phosphate (or glycerone phosphate) from glycolysis is used by the cytosolic enzyme glycerol-3-phosphate dehydrogenase [NAD(+)] to synthesize sn-glycerol 3-phosphate. Second, the mitochondrial outer membrane enzyme glycerol-3-phosphate acyltransferase esterifies an acyl-group to the sn-1 position of sn-glycerol 3-phosphate to form 1-acyl-sn-glycerol 3-phosphate (lysophosphatidic acid or LPA). Third, the enzyme 1-acyl-sn-glycerol-3-phosphate acyltransferase converts LPA into phosphatidic acid (PA or 1,2-diacyl-sn-glycerol 3-phosphate) by esterifying an acyl-group to the sn-2 position of the glycerol backbone. PA is then transferred to the inner mitochondrial membrane to continue cardiolipin synthesis. Fourth, magnesium-dependent phosphatidate cytidylyltransferase catalyzes the conversion of PA into CDP-diacylglycerol. Fifth, CDP-diacylglycerol--glycerol-3-phosphate 3-phosphatidyltransferase synthesizes phosphatidylglycerophosphate (PGP). Sixth, phosphatidylglycerophosphatase and protein-tyrosine phosphatase dephosphorylates PGP to form phosphatidylglycerol (PG). Last, cardiolipin synthase catalyzes the synthesis of cardiolipin by transferring a phosphatidyl group from a second CDP-diacylglycerol to PG. It requires a divalent metal cation cofactor.

## References
PMID 15057822, PMID 22673903, PMID 15489334, PMID 15632090